De Novo Triacylglycerol Biosynthesis TG(22:0/i-24:0/17:0) (PW163357)

Organism: Bos taurus
Category: Metabolic
Propagated by homology from PW037706

Reactions among these elements
1. Dihydroxyacetone phosphate + NADH => Glycerol 3-phosphate + NAD; catalysed by Glycerol-3-phosphate dehydrogenase [NAD(+)], cytoplasmic (GPD1)
2. Docosanoyl-CoA + Glycerol 3-phosphate => Coenzyme A + LysoPA(22:0/0:0); catalysed by Glycerol-3-phosphate acyltransferase (GNPAT)
3. LysoPA(22:0/0:0) + Isotetracosanoyl-CoA => Coenzyme A + PA(22:0/i-24:0); catalysed by 1-Acyl-sn-glycerol-3-phosphate acyltransferase (AGPAT1)
4. PA(22:0/i-24:0) + Water => DG(22:0/i-24:0/0:0) + Phosphate; catalysed by Phosphatidate phosphatase
5. DG(22:0/i-24:0/0:0) + Heptadecanoyl-CoA => TG(22:0/i-24:0/17:0) + Coenzyme A; catalysed by Diacylglycerol O-acyltransferase

Proteins
Glycerol-3-phosphate dehydrogenase [NAD(+)], cytoplasmic (GPD1, Q5EA88)

Metabolites
Coenzyme A; DG(22:0/i-24:0/0:0); Dihydroxyacetone phosphate; Docosanoyl-CoA; Glycerol 3-phosphate; Heptadecanoyl-CoA; Hydrogen Ion; Isotetracosanoyl-CoA; LysoPA(22:0/0:0); NAD; NADH; PA(22:0/i-24:0); Phosphate; TG(22:0/i-24:0/17:0); Water

Description
A triglyceride (TG, triacylglycerol, TAG, or triacylglyceride) is an ester derived from glycerol and three fatty acids. Triglycerides are the main constituents of body fat in humans and other animals, as well as vegetable fat. They are also present in the blood to enable the bidirectional transference of adipose fat and blood glucose from the liver, and are a major component of human skin oils. (Wikipedia) De novo biosynthesis of triglycerides is also known as the phosphatidic acid pathway, and it is mainly associated with the liver and adipose tissue. All membrane-localized enzymes are coloured dark green in the image. First, dihydroxyacetone phosphate (or glycerone phosphate) from glycolysis is used by the cytosolic enzyme glycerol-3-phosphate dehydrogenase [NAD(+)] to synthesize sn-glycerol 3-phosphate. Second, the mitochondrial outer membrane enzyme glycerol-3-phosphate acyltransferase esterifies an acyl-group to the sn-1 position of sn-glycerol 3-phosphate to form 1-acyl-sn-glycerol 3-phosphate (lysophosphatidic acid or LPA). The next three steps are localized to the endoplasmic reticulum membrane. The enzyme 1-acyl-sn-glycerol-3-phosphate acyltransferase converts LPA into phosphatidic acid (1,2-diacyl-sn-glycerol 3-phosphate) by esterifying an acyl-group to the sn-2 position of the glycerol backbone. Next, magnesium-dependent phosphatidate phosphatase catalyzes the conversion of phosphatidic acid into diacylglycerol. Last, the enzyme diacylglycerol O-acyltransferase synthesizes triacylglycerol from diacylglycerol and a fatty acyl-CoA.